AGORA2 Campylobacter fetus subsp fetus 82 40: Pentose and glucuronate interconversions
Organism: Campylobacter fetus subsp fetus 82 40
6 reactions and 7 genes.

- D-ribulose 5-phosphate(2-) <=> D-Arabinose 5-phosphate in the cytosol. arabinose-5-phosphate isomerase (EC 5.3.1.13), encoded by g.1066.peg.740.
- L-arabinose <=> L-Ribulose in the cytosol. L-arabinose isomerase (EC 5.3.1.4), encoded by g.1066.peg.812.
- D-ribose <=> D-ribulose in the cytosol. D ribose aldose ketose isomerase, encoded by g.1066.peg.1670.
- L-Ribulose 5-phosphate <=> L-Xylulose 5-phosphate in the cytosol. L-ribulose-5-phosphate 3-epimerase (EC 5.1.3.22, 5.-.-.-), encoded by 360106.6.834_38.peg.
- H2O + 2 NAD+ + UDPglucose <=> 3 H+ + 2 NADH + UDP-D-glucuronate in the cytosol. UDPglucoseNAD+ oxidoreductase (EC 1.1.1.22), encoded by g.1066.peg.304 or g.1066.peg.580.
- aldehydo-D-xylose <=> D-xylulose in the cytosol. xylose isomerase (EC 5.3.1.5), encoded by g.1066.peg.1375.